Gut microbiome atlas model msp_0752, a genome-scale metabolic model of Ruminococcus sp. CAG:624 & UBA6407 & UBA4697 (metagenomic species pangenome msp_0752): subsystems with one or two reactions
The model file names no subsystems; reactions are grouped by the subsystem or pathway that their identifiers have in BiGG, VMH, KEGG or MetaCyc, so a group may be only a fragment of its pathway.

(aminomethyl)phosphonate degradation
- H2O + PPi -> 2 Phosphate + 2 H+ in the cytosol. Pyrophosphate phosphohydrolase (EC 3.6.1.1), no gene assigned.

pyruvate fermentation to acetate and lactate I
- NAD + CoA + Pyruvate -> NADH + CO2 + Acetyl-CoA in the cytosol. pyruvate:NAD+ 2-oxidoreductase (CoA-acetylating) (EC 1.2.4.1, 1.8.1.4, 2.3.1.12, 1.2.1.51), no gene assigned.

superoxide radicals degradation
- 2 O2- -> O2 + H2O2 in the cytosol. Superoxide:superoxide oxidoreductase (EC 1.15.1.1), no gene assigned.

D-Alanine metabolism
- L-Alanine <-> D-Alanine in the cytosol. L-Alanine racemase (EC 5.1.1.1), no gene assigned.
- ATP + 2 D-Alanine -> ADP + Phosphate + H+ + Ala-Ala in the cytosol. D-AlanineD-Alanine ligase (ADP-forming) (EC 6.3.2.4), no gene assigned.

Synthesis and degradation of ketone bodies
- HMG-CoA <-> Acetyl-CoA + Acetoacetate in the cytosol. (S)-3-Hydroxy-3-methylglutaryl-CoA acetoacetate-lyase (EC 4.1.3.4), no gene assigned.
- Succinyl-CoA + Acetoacetate <-> Succinate + Acetoacetyl-CoA in the cytosol. Succinyl-CoA:3-oxo-acid CoA-transferase (EC 2.8.3.5), no gene assigned.

S-methyl-5-thio-alpha-D-ribose 1-phosphate degradation II
- MTTL + O-Acetyl-L-homoserine -> Acetate + L-Methionine + H+ in the cytosol. O-Acetyl-L-homoserine acetate-lyase (adding methanethiol) (EC 2.5.1.49, 4.2.99.10), no gene assigned.

Methane metabolism
- ATP + D-fructose-6-phosphate -> ADP + D-fructose-1,6-bisphosphate in the cytosol. ATP:D-fructose-6-phosphate 1-phosphotransferase (EC 2.7.1.11), no gene assigned.
- D-fructose-1,6-bisphosphate <-> Glycerone-phosphate + Glyceraldehyde3-phosphate in the cytosol. D-Fructose-1,6-bisphosphate D-glyceraldehyde-3-phosphate-lyase (EC 4.1.2.13), no gene assigned.

beta-Alanine metabolism
- 3-Hydroxypropanoyl-CoA <-> H2O + Acrylyl-CoA in the cytosol. 3-Hydroxypropionyl-CoA hydro-lyase (EC 4.2.1.17), no gene assigned.
- Acrylyl-CoA + FADH2 -> FAD + Propionyl-CoA in the cytosol. Propanoyl-CoA:(acceptor) 2,3-oxidoreductase (EC 1.3.99.3), no gene assigned.

beta-alanine biosynthesis II
- ATP + CoA + H+ + Propionate -> PPi + AMP + Propionyl-CoA in the cytosol. Propanoate:CoA ligase (AMP-forming) (EC 6.2.1.17, 6.2.1.1), no gene assigned.

Carbon fixation in photosynthetic organisms
- D-fructose-6-phosphate + Glyceraldehyde3-phosphate <-> D-Xylulose5-phosphate + D-Erythrose4-phosphate in the cytosol. D-Fructose 6-phosphate:D-glyceraldehyde-3-phosphate glycolaldehyde (EC 2.2.1.1), no gene assigned.
- Sedoheptulose 1,7-bisphosphate <-> Glycerone-phosphate + D-Erythrose4-phosphate in the cytosol. Sedoheptulose 1,7-bisphosphate D-glyceraldehyde-3-phosphate-lyase (EC 4.1.2.13), no gene assigned.

Biotin metabolism
- PPi + Biotinyl-5-AMP -> ATP + H+ + BIOT in the cytosol. Biotin:CoA ligase (AMP-forming) (EC 6.2.1.11, 6.3.4.9, 6.3.4.10, 6.3.4.11, 6.3.4.15), no gene assigned.
- Biotinyl-5-AMP + Apo-[carboxylase] -> AMP + Holo-[carboxylase] in the cytosol. Biotinyl-5'-AMP:apo-[carboxylase] ligase (AMP-forming) (EC 6.3.4.9, 6.3.4.10, 6.3.4.11, 6.3.4.15), no gene assigned.

Inositol phosphate metabolism
- H2O + Inositol 1-phosphate -> Phosphate + H+ + L-Inositol in the cytosol. myo-Inositol 1-phosphate phosphahydrolase (EC 3.1.3.25), no gene assigned.
- H2O + Inositol 4-phosphate -> Phosphate + H+ + L-Inositol in the cytosol. myo-Inositol 4-phosphate phosphahydrolase (EC 3.1.3.25), no gene assigned.

succinoglycan biosynthesis
- UDP-galactose + Undecaprenylphosphate <-> UMP + alpha-D-Galactosyl-diphosphoundecaprenol in the cytosol. UDP galactose:undecaprenyl-phosphate galactose phosphotransferase (EC 2.7.8.6), no gene assigned.

sedoheptulose bisphosphate bypass
- ATP + Sedoheptulose7-phosphate -> ADP + Sedoheptulose 1,7-bisphosphate in the cytosol. ATP:Sedoheptulose 7-phosphate 1-phosphotransferase (EC 2.7.1.11), no gene assigned.

C5-Branched dibasic acid metabolism
- H+ + cis-Aconitate -> CO2 + Itaconate in the cytosol. cis-Aconitate carboxy-lyase (EC 4.1.1.6), no gene assigned.

L-lysine biosynthesis I
- Pyruvate + L-Aspartate4-semialdehyde -> 2 H2O + H+ + Dihydrodipicolinate in the cytosol. L-Aspartate-4-semialdehyde hydro-lyase (adding pyruvate and (EC 4.2.1.52), no gene assigned.

Cyanoamino acid metabolism
- H2O + (R)-Amygdalin -> D-Glucose + (R)-Prunasin in the cytosol. amygdalin beta-glucosidase (EC 3.2.1.117), no gene assigned.
- H2O + (R)-Prunasin -> D-Glucose + Mandelonitrile in the cytosol. (R)-Prunasin beta-D-glucohydrolase (EC 3.2.1.118), no gene assigned.

Tyrosine metabolism
- ATP + CoA + H+ + 4-Hydroxyphenylacetate -> PPi + AMP + 4-Hydroxyphenylacetyl-CoA in the cytosol. 4-Hydroxyphenylacetate:CoA ligase (AMP-forming) (EC 6.2.1.30, 6.2.1.-), no gene assigned.
- NADH + H+ + 3,4-Dihydroxymandelaldehyde -> NAD + 3,4-Dihydroxyphenylethyleneglycol in the cytosol. 3,4-Dihydroxyphenylethyleneglycol:NAD+ oxidoreductase (EC 1.1.1.1), no gene assigned.

phenylmercury acetate degradation
- NADP + Hg -> NADPH + H+ + Hg2+ in the cytosol. Hg:NADP+ oxidoreductase (EC 1.16.1.1), no gene assigned.

superpathway of seleno-compound metabolism
- O-Acetyl-L-serine + Selenide <-> Acetate + H+ + Selenocysteine in the cytosol. O3-Acetyl-L-serine acetate-lyase (adding hydrogen sulfide) (EC 2.5.1.47), no gene assigned.

Phosphonate and phosphinate metabolism
- H+ + 3-Phosphonopyruvate -> CO2 + Phosphonoacetaldehyde in the cytosol. 3-phosphonopyruvate carboxy-lyase (EC 4.1.1.82), no gene assigned.
- Acetyl-CoA + Demethylphosphinothricin <-> CoA + N-Adpt in the cytosol. acetyl-CoA:demethylphosphinothricin N-acetyltransferase (EC 2.3.1.-, 2.3.1.183), no gene assigned.

D-Arginine and D-ornithine metabolism
- H2O + NADP + 2,4-Diaminopentanoate <-> NADPH + NH3 + H+ + 2-Amino-4-oxopentanoate in the cytosol. D-threo-2,4-diaminopentanoate:NADP+ oxidoreductase(phosphorylating) (EC 1.2.1.12, 1.4.1.12), no gene assigned.

Lipopolysaccharide biosynthesis
- ATP + Lipid A disaccharide -> ADP + Lipid IV(A) in the cytosol. ATP:2,3,2',3'-tetrakis(3-hydroxytetradecanoyl)-D-glucosaminyl-beta- (EC 2.7.1.130), no gene assigned.
- kdo2-lipid iva + Dodecanoyl-ACP -> Lauroyl-KDO2-lipid IV(A) + ACP in the cytosol. Endotoxin Synthesis (lauroyl transferase) (EC 2.3.1.-), no gene assigned.

Phenylpropanoid biosynthesis
- H2O + beta-D-Glucosyl-2-coumarinate -> D-Glucose + 2-Coumarinate in the cytosol. beta-D-Glucosyl-2-coumarinate glucohydrolase (EC 3.2.1.21), no gene assigned.

Styrene degradation
- H2O + Acrylamide -> NH3 + Acrylate in the cytosol. AMID5 (EC 3.5.1.4), no gene assigned.

acetyl-CoA fermentation to butanoate II
- NADPH + H+ + Acetoacetyl-CoA -> NADP + 3-Hydroxybutanoyl-CoA in the cytosol. (S)-3-Hydroxybutanoyl-CoA:NADP+ oxidoreductase (EC 1.1.1.157), no gene assigned.

Aminobenzoate degradation
- H2O + Benzamide -> NH3 + Benzoate in the cytosol. Acylamide aminohydrolase (EC 3.5.1.4), no gene assigned.

unsaturated, even numbered fatty acid beta-oxidation
- H2O + Crotonyl-CoA <-> 3-Hydroxybutanoyl-CoA in the cytosol. rxn03874 (EC 4.2.1.17), no gene assigned.

Limonene and pinene degradation
- H2O + cis-2-Methyl-5-isopropylhexa-2,5-dienoyl-CoA <-> 3-Hydroxy-2,6-dimethyl-5-methylene-heptanoyl-CoA in the cytosol. cis-2-Methyl-5-isopropylhexa-2,5-dienoyl-CoA hydro-lyase (EC 4.2.1.17), no gene assigned.
- H2O + trans-2-Methyl-5-isopropylhexa-2,5-dienoyl-CoA <-> 3-Hydroxy-2,6-dimethyl-5-methylene-heptanoyl-CoA in the cytosol. trans-2-Methyl-5-isopropylhexa-2,5-dienoyl-CoA hydro-lyase (EC 4.2.1.17), no gene assigned.

Isoflavonoid biosynthesis
- NADPH + H+ + 2'-Hydroformononetin <-> NADP + Vestitone in the cytosol. vestitone:NADP+ oxidoreductase (EC 1.3.1.45), no gene assigned.

Biosynthesis of ansamycins
- ribose-5-phosphate + Aminofructose 6-phosphate -> Sedoheptulose7-phosphate + Iminoerythrose 4-phosphate in the cytosol. sedoheptulose-7-phosphate:D-glyceraldehyde-3-phosphate (EC 2.2.1.1), no gene assigned.

Naphthalene degradation
- NADH + H+ + 1-Naphthaldehyde -> NAD + 1-Naphthalenemethanol in the cytosol. alcohol:NAD+ oxidoreductase (EC 1.1.1.1), no gene assigned.
- NADH + H+ + 2-Naphthaldehyde -> NAD + (2-Naphthyl)methanol in the cytosol. alcohol:NAD+ oxidoreductase (EC 1.1.1.1), no gene assigned.

Arachidonic acid metabolism
- 2 GSH + 5(S)-HPETE -> H2O + Oxidized glutathione + 5-HETE in the cytosol. Glutathione: 5-HPETE oxidoreductase (EC 1.11.1.9), no gene assigned.
- 2 GSH + 15(S)-HPETE -> H2O + Oxidized glutathione + 15(S)-HETE in the cytosol. Glutathione: 15-HPETE oxidoreductase (EC 1.11.1.9), no gene assigned.

glycine betaine biosynthesis IV (from glycine)
- S-Adenosyl-L-methionine + Sarcosine -> S-Adenosyl-homocysteine + H+ + Dimethylglycine in the cytosol. S-adenosyl-L-methionine:sarcosine N-methyltransferase (EC 2.1.1.156, 2.1.1.157), no gene assigned.
- S-Adenosyl-homocysteine + H+ + BET -> S-Adenosyl-L-methionine + Dimethylglycine in the cytosol. S-adenosyl-L-methionine:N,N-dimethylglycine N-methyltransferase (EC 2.1.1.157), no gene assigned.

long-chain fatty acid activation
- ATP + CoA + H+ + Myristic acid -> PPi + AMP + Myristoyl-CoA in the cytosol. fatty-acid--CoA ligase (tetradecanoate) (EC 6.2.1.3), no gene assigned.

N-Glycan biosynthesis
- GDP-mannose + Dolichyl phosphate <-> GDP + Dolichyl phosphate D-mannose in the cytosol. GDPmannose:dolichyl-phosphate O-beta-D-mannosyltransferase (EC 2.4.1.83), no gene assigned.

S-adenosyl-L-methionine cycle I
- S-Ribosylhomocysteine -> Homocysteine + 4-5-dihydroxy-2-3-pentanedione in the cytosol. S-(5-deoxy-D-ribos-5-yl)-L-homocysteine homocysteine-lyase (EC 4.4.1.21), no gene assigned.

Ether lipid metabolism
- Acyl-CoA + 1-Alkyl-sn-glycero-3-phosphate -> CoA + 2-Acyl-1-alkyl-sn-glycero-3-phosphate in the cytosol. Acetyl-CoA:1-alkyl-sn-glycero-3-phosphate 2-O-acetyltransferase (EC 2.3.1.51), no gene assigned.

Glycosphingolipid biosynthesis - ganglio series
- H2O + GM2 -> N-Acetyl-D-chondrosamine + GM3 in the cytosol. N-Acetyl-D-galactosaminyl-(N-acetylneuraminyl)-D-galactosyl-D- (EC 3.2.1.52), no gene assigned.

UREA CYCLE
- 2 ATP + NH3 + H2CO3 -> 2 ADP + Phosphate + H+ + Carbamoylphosphate in the cytosol. rxn07456 (EC 6.3.5.5), no gene assigned.

vancomycin resistance I
- H2O + Ala-Ala <-> 2 D-Alanine in the cytosol. D-Ala-D-Ala dipeptidase (EC 3.4.13.22, 3.4.17.14), no gene assigned.

Ascorbate and aldarate metabolism
- H2O + L-Galactose 1-phosphate -> Phosphate + H+ + L-Galactose in the cytosol. rxn07489 (EC 3.1.3.-), no gene assigned.

Geraniol degradation
- H2O + (2E)-5-Methylhexa-2,4-dienoyl-CoA -> 3-Hydroxy-5-methylhex-4-enoyl-CoA in the cytosol. 3-hydroxy-5-methylhex-4-enoyl-CoA hydro-lyase (EC 4.2.1.17), no gene assigned.
- NADH + H+ + 5-Methyl-3-oxo-4-hexenoyl-CoA -> NAD + 3-Hydroxy-5-methylhex-4-enoyl-CoA in the cytosol. 3-hydroxy-5-methylhex-4-enoyl-CoA:NAD+ oxidoreductase (EC 1.1.1.35), no gene assigned.

Fluorobenzoate degradation
- H2O + 5-Fluoromuconolactone <-> 2 H+ + F- + Maleylacetate in the cytosol. 5-fluoromuconolactone lactonohydrolase (EC 3.1.1.45), no gene assigned.
- H2O + 4-Fluoromuconolactone <-> 2 H+ + F- + Maleylacetate in the cytosol. 4-fluoromuconolactone lactonohydrolase (EC 3.1.1.45), no gene assigned.

superpathway of cytosolic glycolysis (plants), pyruvate dehydrogenase and TCA cycle
- NAD + CoA + 2-Oxoglutarate -> NADH + CO2 + Succinyl-CoA in the cytosol. 2-Oxogluterate dehydrogenase (EC 1.2.4.2, 1.8.1.4, 2.3.1.61), no gene assigned.

superpathway of fatty acid biosynthesis II (plant)
- NADH + H+ + (2E)-Hexadecenoyl-[acp] -> NAD + Palmitoyl-ACP in the cytosol. enoyl-[acyl-carrier-protein] reductase (NADH) (n-C16:0) (EC 1.3.1.9), no gene assigned.

palmitate biosynthesis I (animals and fungi)
- NADPH + H+ + (2E)-Hexadecenoyl-[acp] -> NADP + Palmitoyl-ACP in the cytosol. enoyl-[acyl-carrier-protein] reductase (NADPH) (n-C16:0) (EC 1.3.1.10), no gene assigned.

superpathway of branched chain amino acid biosynthesis
- NADPH + H+ + 2-Aceto-2-hydroxybutanoate -> NADP + 2,3-Dihydroxy-3-methylvalerate in the cytosol. ketol-acid reductoisomerase (2-Acetolactate) (EC 1.1.1.86), no gene assigned.

spermine and spermidine degradation I
- Acetyl-CoA + Spermidine -> CoA + H+ + N1-Acetylspermidine in the cytosol. Spermidine acetyltransferase (EC 2.3.1.57), no gene assigned.

superpathway of phospholipid biosynthesis I (bacteria)
- Glycerol-3-phosphate + strcoa -> CoA + 1-octadecanoyl-sn-glycerol 3-phosphate in the cytosol. stearoyl-glycerol-3-phosphate O-acyltransferase (EC 2.3.1.15), no gene assigned.

1,5-anhydrofructose degradation
- NADPH + H+ + 1,5-Anhydro-D-fructose -> NADP + 1,5-Anhydro-D-mannitol in the cytosol. 1,5-anhydro-D-mannitol:NADP+ oxidoreductase (EC 1.1.1.292), no gene assigned.

Chloroalkane and chloroalkene degradation
- NAD + trans-3-Chloro-2-propene-1-ol <-> NADH + H+ + 3-Chloroallyl aldehyde in the cytosol. trans-3-Chloro-2-propene-1-ol:NAD+ oxidoreductase (EC 1.1.1.1), no gene assigned.
- NAD + cis-3-Chloro-2-propene-1-ol <-> NADH + H+ + cis-3-Chloroallyl aldehyde in the cytosol. cis-3-Chloro-2-propene-1-ol:NAD+ oxidoreductase (EC 1.1.1.1), no gene assigned.

ATP biosynthesis
- ADP [cytosol] + Phosphate [cytosol] + 4 H+ [extracellularC] -> H2O [cytosol] + ATP [cytosol] + 3 H+ [cytosol]. ATP synthase (four protons for one ATP) (periplasm) (EC 3.6.3.14, 7.1.2.2), no gene assigned.

L-leucine degradation I
- ADP + Phosphate + Isovaleryl-CoA -> ATP + CoA + Isovaleric acid in the cytosol. 4-Methyl-2-oxopentanoate:NAD+ oxidoreductase (EC 1.2.1.25), no gene assigned.